AGORA2 Helicobacter pylori India7, a genome-scale metabolic model of Helicobacter pylori India7: subsystems with one or two reactions
Reactions are grouped by the subsystem they have in other AGORA2 strains.

- 2-Dehydro-3-deoxy-L-pentonate → 2,5-Dioxopentanoate + H2O in the cytoplasm. 2-Dehydro-3-deoxy-L-arabinonate hydro-lyase (EC 4.2.1.43), encoded by HPIN_RS00225 or WP_000412696.1.
- L-gulono-1,4-lactone + H2O ⇌ L-gulonate + H+ in the cytoplasm. L-Gulono-1,4-lactone lactonohydrolase, encoded by WP_000174000.1.
Subsystem: Ascorbate and aldarate metabolism

- 2-Hydroxymuconate ⇌ 4-Oxalocrotonate in the cytoplasm. 4-oxalocrotonate tautomerase (EC 5.3.2.6), encoded by HPIN_RS04505 or HPIN_RS00875.
Subsystem: Benzoate degradation

- 2-Oxoglutarate + H+ + NADH ⇌ 2-hydroxyglutarate + NAD+ in the cytoplasm. 2-hydroxyglutarate dehydrogenase (EC 1.1.99.2), encoded by HPIN_RS00485 or WP_000285128.1.
Subsystem: Butanoate metabolism

- ATP + Dimethylallyl diphosphate + H+ ⇌ Isopentenyladenosine-5-triphosphate + Diphosphate in the cytoplasm. 2-Isopentenyl-diphosphate:ATP delta2-isopentenyltransferase, encoded by HPIN_RS06230 or WP_000636090.1.
- ADP + Dimethylallyl diphosphate + H+ ⇌ Isopnetenyladenosine-5-diphosphate + Diphosphate in the cytoplasm. 2-Isopentenyl-diphosphate:ADP delta2-isopentenyltransferase, encoded by WP_000636090.1 or HPIN_RS06230.
Subsystem: Zeatin biosynthesis

- 3-hydroxypropanoyl-CoA(4-) ⇌ H2O + acryloyl-CoA(4-) in the cytoplasm. 3-Hydroxypropionyl-CoA hydro-lyase, encoded by WP_001124100.1 or HPIN_RS05205.
Subsystem: Carbon fixation pathways in prokaryotes

- 4-hydroxybenzoate + H+ ⇌ CO2 + Phenol in the cytoplasm. 4 hydroxybenzoate carboxy lyase phenol forming, encoded by WP_000226142.1.
- Benzamide + H2O → benzoate + Ammonium in the cytoplasm. Acylamide aminohydrolase (EC 3.5.1.4), encoded by HPIN_RS01335.
Subsystem: Aminobenzoate degradation

- Apigenin 7-O-beta-D-glucoside + UDP-apiose ⇌ Apigenin 7-O-[beta-D-apiosyl-(1->2)-beta-D-glucoside] + H+ + UDP in the cytoplasm. UDP-apiose:apigenin 7-O-beta-D-glucoside 2-O-beta-D-apiofuranosyltransferase, encoded by HPIN_RS01270.
Subsystem: Plant polysaccharide degradation

- Acetyl-CoA + cortisol ⇌ CoA + Hydrocortisone acetate in the cytoplasm. Acetyl-CoA:cortisol O-acetyltransferase, encoded by WP_000886330.1.
Subsystem: Steroid metabolism

- Adenine + 5-Phospho-alpha-D-ribose 1-diphosphate → AMP + Diphosphate in the cytoplasm. Adenine Phosphoribosyltransferase (EC 2.4.2.7, 2.4.2.8), encoded by HPIN_RS03860 or WP_001006119.1.
- Guanine + 5-Phospho-alpha-D-ribose 1-diphosphate → GMP + Diphosphate in the cytoplasm. Guanine Phosphoribosyltransferase (EC 2.4.2.22, 2.4.2.7, 2.4.2.8), encoded by HPIN_RS02875.
Subsystem: Nucleotide salvage pathway

- Biuret + H2O ⇌ Allophanate + Ammonium in the cytoplasm. biuret amidohydrolase, encoded by WP_001185804.1 or HPIN_RS02585.
- Biuret + H2O + H+ ⇌ CO2 + Ammonium + Urea in the cytoplasm. Biuret amidohydrolase, encoded by WP_001185804.1 or HPIN_RS02585.
Subsystem: Atrazine degradation

- Benzamide [extracellular] ⇌ Benzamide [periplasm]. Benzamide diffusion extracellular to periplasm, no gene assigned.
Subsystem: Transport, extracellular

- (3S)-Citryl-CoA ⇌ Acetyl-CoA + H+ + Oxaloacetate in the cytoplasm. (3S)-citryl-CoA oxaloacetate-lyase (acetyl-CoA-forming), encoded by WP_000208855.1 or HPIN_RS01330.
Subsystem: C5-branched dibasic acid metabolism

- 2 Ferrocytochrome C + Hydrogen peroxide + 2 H+ → 2 Ferricytochrome c + 2 H2O in the cytoplasm. Cytochrome c peroxidase (EC 1.11.1.5), encoded by WP_000881283.1.
- H2O + Diphosphate → H+ + 2 phosphate in the cytoplasm. Inorganic Diphosphatase (EC 3.6.1.1), encoded by WP_001047358.1 or HPIN_RS03425.
Subsystem: Oxidative phosphorylation

- (R)-5-Diphosphomevalonate + ATP → ADP + CO2 + Isopentenyl diphosphate + phosphate in the cytoplasm. Diphosphomevalonate Decarboxylase, Cytosol, encoded by WP_014536129.1.
- Farnesyl diphosphate ⇌ alpha-Farnesene + Diphosphate in the cytoplasm. (2E,6E)-farnesyl-diphosphate diphosphate-lyase(alpha-farnesene-forming), encoded by HPIN_RS03210 or WP_001093979.1.
Subsystem: Squalene and cholesterol synthesis

- L-Glutamyl-tRNA(Glu) + H+ + NADPH → L-Glutamate 1-semialdehyde + NADP+ + tRNA (Glu) in the cytoplasm. glutamyl-tRNA reductase (EC 1.2.1.70), encoded by HPIN_RS01060 or WP_000418355.1.
- ATP + L-glutamate + tRNA (Glu) → AMP + L-Glutamyl-tRNA(Glu) + Diphosphate in the cytoplasm. Glutamyl-tRNA synthetase (EC 6.1.1.17), encoded by HPIN_RS02095.
Subsystem: tRNA Charging

- glycolate + O2 → glyoxylate + Hydrogen peroxide in the cytoplasm. Glycolate oxidase (EC 1.1.3.15), encoded by HPIN_RS04185.
- O2 + (S)-2-Hydroxy acid ⇌ 2-Oxocarboxylate + Hydrogen peroxide in the cytoplasm. (S)-2-Hydroxy-acid:oxygen 2-oxidoreductase, encoded by HPIN_RS04185.
Subsystem: Glyoxylate and dicarboxylate metabolism

- H2O + NAD+ + trans-Citral ⇌ Geranic acid + 2 H+ + NADH in the cytoplasm. geranial:NAD+ oxidoreductase, encoded by HPIN_RS05980 or WP_000860945.1.
Subsystem: Geraniol degradation

- H2O + sphingomyelin betaine → choline phosphate(1-) + N-acylsphingosine + H+ in the cytoplasm. Sphingomyelin Phosphodiesterase (EC 3.1.4.12), encoded by WP_001233586.1 or HPIN_RS00525.
Subsystem: Sphingolipid metabolism

- H2O + selenomethionine ⇌ 2-Oxobutanoate + Methaneselenol + Ammonium in the cytoplasm. Cystathionine Gamma-Lyase (EC 4.4.1.1), encoded by 907238.3.104.peg.
- Selenohomocysteine + L-serine → H2O + Selenocystathionine in the cytoplasm. Selanocystathionine Beta-Synthase (EC 4.2.1.22), encoded by HPIN_RS00540.
Subsystem: Selenoamino acid metabolism

- H2O + Indole-3-acetamide → indole-3-acetate + Ammonium in the cytoplasm. iad[c] amidohydrolase (EC 3.5.1.4), encoded by HPIN_RS01335.
- 4-Imidazolone-5-propanoate + H2O → N-Formimidoyl-L-glutamate + H+ in the cytoplasm. Imidazolonepropionase (EC 3.5.2.7), encoded by HPIN_RS07105 or WP_000604404.1.
Subsystem: Histidine metabolism

- L-cysteate(1-) + H+ → CO2 + Taurine in the cytoplasm. 3-Sulfoalanine Carboxy-Lyase (EC 4.1.1.15, 4.1.1.29), encoded by WP_001158595.1 or HPIN_RS04855.
- L-arginine + Taurine ⇌ Ornithine + Taurocyamine in the cytoplasm. L-arginine:taurine amidinotransferase, encoded by HPIN_RS07315 or WP_001155037.1.
Subsystem: Taurine and hypotaurine metabolism

- Protein serine ⇌ [Protein]-D-serine in the cytoplasm. [Protein]-L-serine epimerase, encoded by WP_000690321.1 or HPIN_RS03970.
- ATP + Protein histidine → ADP + H+ + Protein N-pros-phosphohistidine in the cytoplasm. ATP:protein-L-histidine N(pi)-phosphotransferase, encoded by HPIN_RS04405 or WP_000404832.1.
Subsystem: Histone phosphorylation

- cis-2-Methyl-5-isopropylhexa-2,5-dienal + H2O + NAD+ ⇌ cis-2-Methyl-5-isopropylhexa-2,5-dienoic acid + 2 H+ + NADH in the cytoplasm. cis-2-Methyl-5-isopropylhexa-2,5-dienal dehydrogenase, encoded by HPIN_RS05980 or WP_000860945.1.
- H2O + NAD+ + trans-2-Methyl-5-isopropylhexa-2,5-dienal ⇌ 2 H+ + NADH + trans-2-Methyl-5-isopropylhexa-2,5-dienoic acid in the cytoplasm. trans-2-Methyl-5-isopropylhexa-2,5-dienal dehydrogenase, encoded by WP_000860945.1 or HPIN_RS05980.
Subsystem: Limonene and pinene degradation

- 2-Methylnaphthalene + Fumarate → Naphthyl-2-methyl-succinic acid in the cytoplasm. Spore photoproduct lyase (EC 4.1.99.-), encoded by WP_000601428.1.
Subsystem: Naphthalene degradation

- (Z)-Phenylacetaldehyde oxime ⇌ Benzyl cyanide + H2O in the cytoplasm. (Z)-phenylacetaldehyde-oxime hydro-lyase, encoded by WP_000917904.1 or HPIN_RS04590.
Subsystem: Cyanoamino acid metabolism

- 2 Sucrose ⇌ 1F-beta-D-Fructosylsucrose + D-glucose in the cytoplasm. Sucrose:sucrose 1F-beta-D-fructosyltransferase, encoded by WP_000559431.1.
Subsystem: Starch and sucrose metabolism

- S-Adenosyl-L-methionine + Phospholipid olefinic fatty acid ⇌ S-Adenosyl-L-homocysteine + H+ + Phospholipid methylene fatty acid in the cytoplasm. S-Adenosyl-L-methionine:unsaturated-phospholipid methyltransferase, encoded by HPIN_RS07375.
Subsystem: Isoquinoline alkaloid biosynthesis

- H2O + Peptide-L-methionine + Oxidized thioredoxin ⇌ Peptide-L-methionine (R)-S-oxide + Reduced thioredoxin in the cytoplasm. Peptide-methionine thioredoxin-disulfide S-oxidoreductase, encoded by HPIN_RS00985 or WP_000866598.1.
Subsystem: Others

- N-[(R)-pantothenoyl]-L-cysteinate + ATP ⇌ N-((R)-4-Phosphopantothenoyl)-L-cysteine + ADP + H+ in the cytoplasm. ATP:Pantothenate 4-Phosphotransferase (EC 2.7.1.33), encoded by WP_000015758.1.
Subsystem: CoA catabolism

- NAD+ + 5beta-cholestane-3alpha,7alpha,26-triol ⇌ H+ + NADH + 3alpha,7alpha-dihydroxy-5beta-cholestan-26-al in the cytoplasm. Alcohol Dehydrogenase Bile Acid Biosynthesis, encoded by HPIN_RS05225.
Subsystem: Bile acid synthesis